Biosynthesis of cofactors - Marivivens sp. LCG002 (part 1 of 2)
KEGG pathway malc01240
Organism: Marivivens sp. LCG002 (Prokaryotes > Bacteria > Alphaproteobacteria > Marivivens)
Genes are placed on KEGG's reference pathway by orthology. The organism may not use every step.
Class: Pathway map

## Pyrimidine ribonucleotide biosynthesis, UMP => UDP/UTP,CDP/CTP (module M00052, complete in this genome)
Step 1: UMP <=> UDP. ATP + UMP <=> ADP + UDP (R00158, EC 2.7.4.22). Catalysed by uridylate kinase: pyrH (QQG91_06915).
Step 2: UDP <=> UTP. ATP + UDP <=> ADP + UTP (R00156, EC 2.7.4.6). Catalysed by nucleoside-diphosphate kinase: ndk (QQG91_05635).
Step 3: UTP => CTP. ATP + UTP + Ammonia <=> ADP + Orthophosphate + CTP (R00571, EC 6.3.4.2). Catalysed by CTP synthase: QQG91_09640. Alternatively: ATP + UTP + L-Glutamine + H2O <=> ADP + Orthophosphate + CTP + L-Glutamate (R00573, EC 6.3.4.2). Catalysed by CTP synthase: QQG91_09640.
Step 4: CTP <=> CDP. ATP + CDP <=> ADP + CTP (R00570, EC 2.7.4.6). Catalysed by nucleoside-diphosphate kinase: ndk.

## NAD biosynthesis, aspartate => quinolinate => NAD (module M00115, complete in this genome)
Step 1: L-Aspartate => Iminoaspartate. L-Aspartate + Oxygen <=> Iminoaspartate + Hydrogen peroxide (R00481, EC 1.4.3.16). Catalysed by L-aspartate oxidase: QQG91_14650.
Step 2: Iminoaspartate => Quinolinate. Quinolinate + 2 H2O + Orthophosphate <=> Iminoaspartate + Glycerone phosphate (R04292, EC 2.5.1.72). Catalysed by quinolinate synthase: nadA (QQG91_14655).
Step 3: Quinolinate => Nicotinate D-ribonucleotide. Nicotinate D-ribonucleotide + Diphosphate + CO2 <=> Quinolinate + 5-Phospho-alpha-D-ribose 1-diphosphate (R03348, EC 2.4.2.19). Catalysed by nicotinate-nucleotide pyrophosphorylase (carboxylating): nadC (QQG91_14645).
Step 4: Nicotinate D-ribonucleotide => Deamino-NAD+. ATP + Nicotinate D-ribonucleotide <=> Diphosphate + Deamino-NAD+ (R03005, EC 2.7.7.18). Catalysed by nicotinate-nucleotide adenylyltransferase: QQG91_02520.
Step 5: Deamino-NAD+ => NAD+. ATP + Deamino-NAD+ + Ammonia <=> AMP + Diphosphate + NAD+ (R00189, EC 6.3.1.5). Catalysed by NAD+ synthase: QQG91_02440.

## Coenzyme A biosynthesis, pantothenate => CoA (module M00120, complete in this genome)
Step 1: Pantothenate => D-4'-Phosphopantothenate. ATP + Pantothenate <=> ADP + D-4'-Phosphopantothenate (R03018, EC 2.7.1.33). Catalysed by type III pantothenate kinase: QQG91_04535.
Step 2: D-4'-Phosphopantothenate => (R)-4'-Phosphopantothenoyl-L-cysteine. CTP + D-4'-Phosphopantothenate + L-Cysteine <=> CMP + Diphosphate + (R)-4'-Phosphopantothenoyl-L-cysteine (R04231, EC 6.3.2.5). Catalysed by phosphopantothenoylcysteine decarboxylase / phosphopantothenate---cysteine ligase: coaBC (QQG91_10935).
Step 3: (R)-4'-Phosphopantothenoyl-L-cysteine => Pantetheine 4'-phosphate. (R)-4'-Phosphopantothenoyl-L-cysteine <=> Pantetheine 4'-phosphate + CO2 (R03269, EC 4.1.1.36). Catalysed by phosphopantothenoylcysteine decarboxylase / phosphopantothenate---cysteine ligase: coaBC.
Step 4: Pantetheine 4'-phosphate => Dephospho-CoA. ATP + Pantetheine 4'-phosphate <=> Diphosphate + Dephospho-CoA (R03035, EC 2.7.7.3). Catalysed by pantetheine-phosphate adenylyltransferase: coaD (QQG91_05115).
Step 5: Dephospho-CoA => CoA. ATP + Dephospho-CoA <=> ADP + CoA (R00130, EC 2.7.1.24). Catalysed by dephospho-CoA kinase: coaE (QQG91_14185).

## Molybdenum cofactor biosynthesis, GTP => molybdenum cofactor (module M00880, complete in this genome)
Step 1: GTP => (8S)-3',8-Cyclo-7,8-dihydroguanosine 5'-triphosphate. GTP + S-Adenosyl-L-methionine + Reduced acceptor <=> (8S)-3',8-Cyclo-7,8-dihydroguanosine 5'-triphosphate + 5'-Deoxyadenosine + L-Methionine + Acceptor (R09394, EC 4.1.99.22). Catalysed by GTP 3',8-cyclase: moaA (QQG91_04375).
Step 2: (8S)-3',8-Cyclo-7,8-dihydroguanosine 5'-triphosphate => Precursor Z. (8S)-3',8-Cyclo-7,8-dihydroguanosine 5'-triphosphate + H2O <=> Precursor Z + Diphosphate (R11372, EC 4.6.1.17). Catalysed by cyclic pyranopterin monophosphate synthase: moaC (QQG91_05590).
Step 3: Precursor Z => Molybdopterin. Precursor Z + 2 Thiocarboxy-[sulfur-carrier protein] <=> Molybdopterin + 2 Sulfur-carrier protein (R09395, EC 2.8.1.12). Catalysed by molybdopterin synthase catalytic subunit: QQG91_13015.
Step 4: Molybdopterin => Adenylated molybdopterin. ATP + Molybdopterin <=> Diphosphate + Adenylated molybdopterin (R09726, EC 2.7.7.75). Catalysed by molybdopterin adenylyltransferase: moaB (QQG91_12850).
Step 5: Adenylated molybdopterin => Molybdoenzyme molybdenum cofactor. Adenylated molybdopterin + Molybdate <=> Molybdoenzyme molybdenum cofactor + AMP + H2O (R09735, EC 2.10.1.1). Catalysed by molybdopterin molybdotransferase: QQG91_02630, QQG91_05585.

## Adenine ribonucleotide biosynthesis, IMP => ADP,ATP (module M00049, complete in this genome)
Step 1: IMP => N6-(1,2-Dicarboxyethyl)-AMP. GTP + IMP + L-Aspartate <=> GDP + Orthophosphate + N6-(1,2-Dicarboxyethyl)-AMP (R01135, EC 6.3.4.4). Catalysed by adenylosuccinate synthase: QQG91_09625.
Step 2: N6-(1,2-Dicarboxyethyl)-AMP => AMP. N6-(1,2-Dicarboxyethyl)-AMP <=> Fumarate + AMP (R01083, EC 4.3.2.2). Catalysed by adenylosuccinate lyase: purB (QQG91_07670).
Step 3: AMP => ADP. ATP + AMP <=> 2 ADP (R00127, EC 2.7.4.3). Catalysed by adenylate kinase: QQG91_01275.
Step 4: ADP => ATP. ATP + NDP <=> ADP + Nucleoside triphosphate (R00331, EC 2.7.4.6). Catalysed by nucleoside-diphosphate kinase: ndk.

## C1-unit interconversion, prokaryotes (module M00140, complete in this genome)
Step 1: Tetrahydrofolate => 5,10-Methylenetetrahydrofolate. 5,10-Methylenetetrahydrofolate + Glycine + H2O <=> Tetrahydrofolate + L-Serine (R00945, EC 2.1.2.1). Catalysed by glycine hydroxymethyltransferase: glyA (QQG91_03170).
Step 2: 5,10-Methylenetetrahydrofolate <=> 5,10-Methenyltetrahydrofolate. 5,10-Methylenetetrahydrofolate + NADP+ <=> 5,10-Methenyltetrahydrofolate + NADPH (R01220, EC 1.5.1.5). Catalysed by methylenetetrahydrofolate dehydrogenase (NADP+) / methenyltetrahydrofolate cyclohydrolase: folD (QQG91_11630).
Step 3: 5,10-Methenyltetrahydrofolate <=> 10-Formyltetrahydrofolate. 5,10-Methenyltetrahydrofolate + H2O <=> 10-Formyltetrahydrofolate + H+ (R01655, EC 3.5.4.9). Catalysed by methylenetetrahydrofolate dehydrogenase (NADP+) / methenyltetrahydrofolate cyclohydrolase: folD.
Step 4: 10-Formyltetrahydrofolate => Tetrahydrofolate. Tetrahydrofolate + Formate + ATP <=> ADP + Orthophosphate + 10-Formyltetrahydrofolate (R00943, EC 6.3.4.3). Catalysed by formate--tetrahydrofolate ligase: QQG91_11635.

## Lipoic acid biosynthesis, plants and bacteria, octanoyl-ACP => dihydrolipoyl-E2/H (module M00881, complete in this genome)
Step 1: Octanoyl-[acp] => [Lipoyl-carrier protein E2]-N6-octanoyl-L-lysine. Octanoyl-[acp] + Lipoyl-carrier protein E2 <=> [Lipoyl-carrier protein E2]-N6-octanoyl-L-lysine + Acyl-carrier protein (R12427, EC 2.3.1.181). Catalysed by lipoyl(octanoyl) transferase: lipB (QQG91_09310).
Step 2: [Lipoyl-carrier protein E2]-N6-octanoyl-L-lysine => Enzyme N6-(dihydrolipoyl)lysine. [Lipoyl-carrier protein E2]-N6-octanoyl-L-lysine + [Fe-S] cluster scaffold protein carrying a [4Fe-4S]2+ cluster + 2 S-Adenosyl-L-methionine + 2 Reduced [2Fe-2S] ferredoxin + 8 H+ <=> Enzyme N6-(dihydrolipoyl)lysine + [Fe-S] cluster scaffold protein + 2 Hydrogen sulfide + 4 Fe2+ + 2 L-Methionine + 2 5'-Deoxyadenosine + 2 Oxidized [2Fe-2S] ferredoxin (R12423, EC 2.8.1.8). Catalysed by lipoyl synthase: lipA (QQG91_06780).
Step 3: From the substrate of step 1: Octanoyl-[acp] => [Glycine cleavage system H]-N6-octanoyl-L-lysine. Octanoyl-[acp] + Glycine cleavage system H <=> [Glycine cleavage system H]-N6-octanoyl-L-lysine + Acyl-carrier protein (R12428, EC 2.3.1.181). Catalysed by lipoyl(octanoyl) transferase: lipB.
Step 4: [Glycine cleavage system H]-N6-octanoyl-L-lysine => Dihydrolipoylprotein. [Glycine cleavage system H]-N6-octanoyl-L-lysine + [Fe-S] cluster scaffold protein carrying a [4Fe-4S]2+ cluster + 2 S-Adenosyl-L-methionine + 2 Reduced [2Fe-2S] ferredoxin + 8 H+ <=> Dihydrolipoylprotein + [Fe-S] cluster scaffold protein + 2 Hydrogen sulfide + 4 Fe2+ + 2 L-Methionine + 2 5'-Deoxyadenosine + 2 Oxidized [2Fe-2S] ferredoxin (R12424, EC 2.8.1.8). Catalysed by lipoyl synthase: lipA.

## Glutathione biosynthesis, glutamate => glutathione (module M00118, complete in this genome)
Step 1: L-Glutamate => gamma-L-Glutamyl-L-cysteine. ATP + L-Glutamate + L-Cysteine <=> ADP + Orthophosphate + gamma-L-Glutamyl-L-cysteine (R00894, EC 6.3.2.2). Catalysed by glutamate---cysteine ligase: QQG91_12875.
Step 2: gamma-L-Glutamyl-L-cysteine => Glutathione. ATP + gamma-L-Glutamyl-L-cysteine + Glycine <=> ADP + Orthophosphate + Glutathione (R00497, EC 6.3.2.3). Catalysed by glutathione synthase: gshB (QQG91_10965).

## Cobalamin biosynthesis, anaerobic, uroporphyrinogen III => sirohydrochlorin => cobyrinate a,c-diamide (module M00924, partly present)
Step 1: Uroporphyrinogen III => Precorrin 2. 2 S-Adenosyl-L-methionine + Uroporphyrinogen III <=> 2 S-Adenosyl-L-homocysteine + Precorrin 2 (R03194, EC 2.1.1.107). Catalysed by uroporphyrin-III C-methyltransferase / precorrin-2 dehydrogenase / sirohydrochlorin ferrochelatase: cysG (QQG91_04850), cysG (QQG91_13065); uroporphyrin-III C-methyltransferase: cobA (QQG91_05960).
Step 2: Precorrin 2 => Sirohydrochlorin. Precorrin 2 + NAD+ <=> Sirohydrochlorin + NADH + H+ (R03947, EC 1.3.1.76). Catalysed by uroporphyrin-III C-methyltransferase / precorrin-2 dehydrogenase / sirohydrochlorin ferrochelatase: cysG.
Step 3: Sirohydrochlorin => Cobalt-sirohydrochlorin. Sirohydrochlorin + Cobalt ion <=> Cobalt-sirohydrochlorin + 2 H+ (R05807, EC 4.99.1.3). Catalysed by sirohydrochlorin cobaltochelatase: QQG91_00820.
Step 4: Cobalt-sirohydrochlorin => Cobalt-factor III. Cobalt-sirohydrochlorin + S-Adenosyl-L-methionine <=> Cobalt-factor III + S-Adenosyl-L-homocysteine (R05808, EC 2.1.1.151). Catalysed by precorrin-2/cobalt-factor-2 C20-methyltransferase: cobI (QQG91_00835).
Step 5: Cobalt-factor III => Cobalt-precorrin 4. S-Adenosyl-L-methionine + Cobalt-factor III + Reduced acceptor <=> S-Adenosyl-L-homocysteine + Cobalt-precorrin 4 + Acceptor (R11580, EC 2.1.1.272). Catalysed by cobalt-precorrin 5A hydrolase / cobalt-factor III methyltransferase / precorrin-3B C17-methyltransferase: cobJ (QQG91_00840).
Step 6: Cobalt-precorrin 4 => Cobalt-precorrin 5A. Cobalt-precorrin 4 + S-Adenosyl-L-methionine <=> Cobalt-precorrin 5A + S-Adenosyl-L-homocysteine (R05810, EC 2.1.1.271). Catalysed by precorrin-4/cobalt-precorrin-4 C11-methyltransferase: cobM (QQG91_00845).
Step 7: Cobalt-precorrin 5A => Cobalt-precorrin 5B. Cobalt-precorrin 5A + H2O <=> Cobalt-precorrin 5B + Acetaldehyde (R07772, EC 3.7.1.12). Catalysed by cobalt-precorrin 5A hydrolase / cobalt-factor III methyltransferase / precorrin-3B C17-methyltransferase: cobJ.
Step 8: Cobalt-precorrin 5B => Cobalt-precorrin 6. Cobalt-precorrin 5B + S-Adenosyl-L-methionine <=> Cobalt-precorrin 6 + S-Adenosyl-L-homocysteine (R07773, EC 2.1.1.195). Catalysed by cobalt-precorrin-5B (C1)-methyltransferase: QQG91_05965.
Step 9: Cobalt-precorrin 6 => Cobalt-dihydro-precorrin 6. Cobalt-precorrin 6 + NADH + H+ <=> Cobalt-dihydro-precorrin 6 + NAD+ (R05812, EC 1.3.1.106). Catalysed by precorrin-6A/cobalt-precorrin-6A reductase: cobK (QQG91_05970).
Step 10: Cobalt-dihydro-precorrin 6 => Cobalt-precorrin 7. Cobalt-dihydro-precorrin 6 + S-Adenosyl-L-methionine <=> Cobalt-precorrin 7 + S-Adenosyl-L-homocysteine + CO2 (R07774, EC 2.1.1.196). Catalysed by precorrin-6B C5,15-methyltransferase / cobalt-precorrin-6B C5,C15-methyltransferase: cbiE (QQG91_00830).
Step 11: Cobalt-precorrin 7 => Cobalt-precorrin 8. Cobalt-precorrin 7 + S-Adenosyl-L-methionine <=> Cobalt-precorrin 8 + S-Adenosyl-L-homocysteine (R07775, EC 2.1.1.289). Catalysed by precorrin-6B C5,15-methyltransferase / cobalt-precorrin-6B C5,C15-methyltransferase: cbiE.
Step 12: Cobalt-precorrin 8 <=> Cobyrinate (R05814, EC 5.4.99.60). Catalysed by precorrin-8X/cobalt-precorrin-8 methylmutase: QQG91_00825.
Step 13: Cobyrinate => Cob(II)yrinate a,c diamide. Cobyrinate + 2 L-Glutamine + 2 ATP + 2 H2O <=> Cob(II)yrinate a,c diamide + 2 L-Glutamate + 2 ADP + 2 Orthophosphate (R05815, EC 6.3.5.11). Catalysed by cobyrinic acid a,c-diamide synthase: QQG91_05955.

## Heme biosynthesis, plants and bacteria, glutamate => heme (module M00121, partly present)
Step 1: L-Glutamate => L-Glutamyl-tRNA(Glu). tRNA(Glu) + L-Glutamate + ATP <=> L-Glutamyl-tRNA(Glu) + Diphosphate + AMP (R05578, EC 6.1.1.17). Catalysed by glutamyl-tRNA synthetase: gltX (QQG91_02465), gltX (QQG91_05570).
Step 2: L-Glutamyl-tRNA(Glu) => (S)-4-Amino-5-oxopentanoate. Reaction R04109. No gene is listed for this step.
Step 3: (S)-4-Amino-5-oxopentanoate => 5-Aminolevulinate. 5-Aminolevulinate <=> (S)-4-Amino-5-oxopentanoate (R02272, EC 5.4.3.8). Catalysed by glutamate-1-semialdehyde 2,1-aminomutase: QQG91_11855.
Step 4: 5-Aminolevulinate => Porphobilinogen. 2 5-Aminolevulinate <=> Porphobilinogen + 2 H2O (R00036, EC 4.2.1.24). Catalysed by porphobilinogen synthase: hemB (QQG91_06220).
Step 5: Porphobilinogen => Hydroxymethylbilane. 4 Porphobilinogen + H2O <=> Hydroxymethylbilane + 4 Ammonia (R00084, EC 2.5.1.61). Catalysed by hydroxymethylbilane synthase: hemC (QQG91_12570).
Step 6: Hydroxymethylbilane => Uroporphyrinogen III. Hydroxymethylbilane <=> Uroporphyrinogen III + H2O (R03165, EC 4.2.1.75). Catalysed by uroporphyrinogen-III synthase: QQG91_14320.
Step 7: Uroporphyrinogen III => Coproporphyrinogen III. Uroporphyrinogen III <=> Coproporphyrinogen III + 4 CO2 (R03197, EC 4.1.1.37). Catalysed by uroporphyrinogen decarboxylase: hemE (QQG91_12575).
Step 8: Coproporphyrinogen III => Protoporphyrinogen IX. Coproporphyrinogen III + Oxygen <=> Protoporphyrinogen IX + 2 CO2 + 2 H2O (R03220, EC 1.3.3.3). Catalysed by coproporphyrinogen III oxidase: hemF (QQG91_12580). Alternatively: Coproporphyrinogen III + 2 S-Adenosyl-L-methionine <=> Protoporphyrinogen IX + 2 CO2 + 2 L-Methionine + 2 5'-Deoxyadenosine (R06895, EC 1.3.98.3). Catalysed by oxygen-independent coproporphyrinogen III oxidase: hemN (QQG91_00380).
Step 9: Protoporphyrinogen IX => Protoporphyrin. Protoporphyrinogen IX + 3 Acceptor <=> Protoporphyrin + 3 Reduced acceptor (R12605, EC 1.3.99.-). Catalysed by protoporphyrinogen IX oxidase: hemJ (QQG91_14170).
Step 10: Protoporphyrin => Heme. Protoporphyrin + Fe2+ <=> Heme + 2 H+ (R00310, EC 4.98.1.1). Catalysed by protoporphyrin/coproporphyrin ferrochelatase: hemH (QQG91_14040).

## Cobalamin biosynthesis, cobyrinate a,c-diamide => cobalamin (module M00122, partly present)
Step 1: Cob(II)yrinate a,c diamide => Adenosyl cobyrinate a,c diamide. 2 ATP + 2 Cob(II)yrinate a,c diamide + [Reduced NADPH---hemoprotein reductase] <=> 2 Triphosphate + 2 Adenosyl cobyrinate a,c diamide + [Oxidized NADPH---hemoprotein reductase] (R12184, EC 2.5.1.17). Catalysed by cob(I)alamin adenosyltransferase: QQG91_01045; cob(I)alamin adenosyltransferase: cobO (QQG91_00770).
Step 2: Adenosyl cobyrinate a,c diamide => Adenosyl cobyrinate hexaamide. Adenosyl cobyrinate a,c diamide + 4 L-Glutamine + 4 ATP + 4 H2O <=> Adenosyl cobyrinate hexaamide + 4 L-Glutamate + 4 Orthophosphate + 4 ADP (R05225, EC 6.3.5.10). Catalysed by adenosylcobyric acid synthase: QQG91_10735.
Step 3: Adenosyl cobyrinate hexaamide => Adenosyl cobinamide. ATP + Adenosyl cobyrinate hexaamide + (R)-1-Aminopropan-2-ol <=> ADP + Orthophosphate + Adenosyl cobinamide (R07302, EC 6.3.1.10). Catalysed by cobalamin biosynthesis protein CobC: QQG91_00795; adenosylcobinamide-phosphate synthase: cbiB (QQG91_00790).
Step 4: Adenosyl cobinamide => Adenosyl cobinamide phosphate. Adenosyl cobinamide + ATP <=> Adenosyl cobinamide phosphate + ADP (R05221, EC 2.7.1.156). Catalysed by adenosylcobinamide kinase / adenosylcobinamide-phosphate guanylyltransferase: cobU (QQG91_10945). Alternatively: Adenosyl cobinamide + GTP <=> Adenosyl cobinamide phosphate + GDP (R06558, EC 2.7.1.156). Catalysed by adenosylcobinamide kinase / adenosylcobinamide-phosphate guanylyltransferase: cobU.
  Alternative to steps 3-4: Adenosyl cobyrinate hexaamide => Adenosyl cobinamide phosphate. Adenosyl cobyrinate hexaamide + D-1-Aminopropan-2-ol O-phosphate + ATP <=> Adenosyl cobinamide phosphate + ADP + Orthophosphate (R06529, EC 6.3.1.10). Catalysed by cobalamin biosynthesis protein CobC: QQG91_00795; adenosylcobinamide-phosphate synthase: cbiB.
Step 5: Adenosyl cobinamide phosphate => Adenosine-GDP-cobinamide. Adenosyl cobinamide phosphate + GTP <=> Adenosine-GDP-cobinamide + Diphosphate (R05222, EC 2.7.7.62). Catalysed by adenosylcobinamide kinase / adenosylcobinamide-phosphate guanylyltransferase: cobU.
Step 6: New starting compound: Dimethylbenzimidazole => N1-(5-Phospho-alpha-D-ribosyl)-5,6-dimethylbenzimidazole. Nicotinate D-ribonucleotide + Dimethylbenzimidazole <=> Nicotinate + N1-(5-Phospho-alpha-D-ribosyl)-5,6-dimethylbenzimidazole + H+ (R04148, EC 2.4.2.21). Catalysed by nicotinate-nucleotide--dimethylbenzimidazole phosphoribosyltransferase: cobT (QQG91_04005).
Step 7: N1-(5-Phospho-alpha-D-ribosyl)-5,6-dimethylbenzimidazole => alpha-Ribazole. Reaction R04594. No gene is listed for this step.
Step 8: Adenosine-GDP-cobinamide + alpha-Ribazole => Cobamide coenzyme. Cobamide coenzyme + GMP <=> Adenosine-GDP-cobinamide + alpha-Ribazole (R05223, EC 2.7.8.26). Catalysed by adenosylcobinamide-GDP ribazoletransferase: cobS (QQG91_04000).

## Cobalamin biosynthesis, aerobic, uroporphyrinogen III => precorrin 2 => cobyrinate a,c-diamide (module M00925, partly present)
Step 1: Uroporphyrinogen III => Precorrin 2. Reaction R03194 (cysG, cobA), as in step 1 of module M00924.
Step 2: Precorrin 2 => Precorrin 3A. S-Adenosyl-L-methionine + Precorrin 2 <=> S-Adenosyl-L-homocysteine + Precorrin 3A + H+ (R03948, EC 2.1.1.130). Catalysed by precorrin-2/cobalt-factor-2 C20-methyltransferase: cobI.
Step 3: Precorrin 3A => Precorrin 3B. Reaction R05217. No gene is listed for this step.
Step 4: Precorrin 3B => Precorrin 4. S-Adenosyl-L-methionine + Precorrin 3B <=> S-Adenosyl-L-homocysteine + Precorrin 4 (R05180, EC 2.1.1.131). Catalysed by cobalt-precorrin 5A hydrolase / cobalt-factor III methyltransferase / precorrin-3B C17-methyltransferase: cobJ.
Step 5: Precorrin 4 => Precorrin 5. S-Adenosyl-L-methionine + Precorrin 4 <=> S-Adenosyl-L-homocysteine + Precorrin 5 (R05181, EC 2.1.1.133). Catalysed by precorrin-4/cobalt-precorrin-4 C11-methyltransferase: cobM.
Step 6: Precorrin 5 => Precorrin 6X. Reaction R05219. No gene is listed for this step.
Step 7: Precorrin 6X => Precorrin 6Y. Precorrin 6Y + NADP+ <=> Precorrin 6X + NADPH + H+ (R05150, EC 1.3.1.54). Catalysed by precorrin-6A/cobalt-precorrin-6A reductase: cobK.
Step 8: Precorrin 6Y => Precorrin 8X. 2 S-Adenosyl-L-methionine + Precorrin 6Y <=> 2 S-Adenosyl-L-homocysteine + Precorrin 8X + CO2 (R05149, EC 2.1.1.132). Catalysed by precorrin-6B C5,15-methyltransferase / cobalt-precorrin-6B C5,C15-methyltransferase: cbiE.
Step 9: Precorrin 8X <=> Hydrogenobyrinate (R05177, EC 5.4.99.61). Catalysed by precorrin-8X/cobalt-precorrin-8 methylmutase: QQG91_00825.
Step 10: Hydrogenobyrinate => Hydrogenobyrinate a,c diamide. Hydrogenobyrinate + 2 L-Glutamine + 2 ATP + 2 H2O <=> Hydrogenobyrinate a,c diamide + 2 Orthophosphate + 2 L-Glutamate + 2 ADP (R05224, EC 6.3.5.9). Catalysed by cobyrinic acid a,c-diamide synthase: QQG91_05955.
Step 11: Hydrogenobyrinate a,c diamide => Cob(II)yrinate a,c diamide. Hydrogenobyrinate a,c diamide + Cobalt ion + ATP + H2O <=> Cob(II)yrinate a,c diamide + Orthophosphate + ADP + H+ (R05227, EC 6.6.1.2). Catalysed by cobaltochelatase CobN: cobN (QQG91_00760); cobaltochelatase CobS: cobS (QQG91_04270); cobaltochelatase CobT: cobT (QQG91_04260).

## Riboflavin biosynthesis, plants and bacteria, GTP => riboflavin/FMN/FAD (module M00125, partly present)
Step 1: GTP => 2,5-Diamino-6-(5-phospho-D-ribosylamino)pyrimidin-4(3H)-one. GTP + 4 H2O <=> Formate + 2,5-Diamino-6-(5-phospho-D-ribosylamino)pyrimidin-4(3H)-one + 2 Orthophosphate (R00425, EC 3.5.4.25). Catalysed by GTP cyclohydrolase II: ribA (QQG91_13440); 3,4-dihydroxy 2-butanone 4-phosphate synthase / GTP cyclohydrolase II: ribB (QQG91_03800).
Step 2: 2,5-Diamino-6-(5-phospho-D-ribosylamino)pyrimidin-4(3H)-one => 5-Amino-6-(5'-phosphoribosylamino)uracil. 2,5-Diamino-6-(5-phospho-D-ribosylamino)pyrimidin-4(3H)-one + H2O <=> 5-Amino-6-(5'-phosphoribosylamino)uracil + Ammonia (R03459, EC 3.5.4.26). Catalysed by diaminohydroxyphosphoribosylaminopyrimidine deaminase / 5-amino-6-(5-phosphoribosylamino)uracil reductase: ribD (QQG91_03775).
Step 3: 5-Amino-6-(5'-phosphoribosylamino)uracil => 5-Amino-6-(5'-phospho-D-ribitylamino)uracil. 5-Amino-6-(5'-phospho-D-ribitylamino)uracil + NADP+ <=> 5-Amino-6-(5'-phosphoribosylamino)uracil + NADPH + H+ (R03458, EC 1.1.1.193). Catalysed by diaminohydroxyphosphoribosylaminopyrimidine deaminase / 5-amino-6-(5-phosphoribosylamino)uracil reductase: ribD.
